Biomass assembly in an organism or community that the file does not name
Subsystem of Model Exported from COBRA Toolbox (WalhoutLab/eFPA), a genome-scale metabolic model of an organism or community that the file does not name. It holds 23 reactions and 52 genes.

reaction | equation | compartment | EC | gene rule | PMID
BIO0001 | 2.324 H2O + 0.324 ATP + 0.026832 L-Tyrosyl-tRNA(Tyr) + 0.020458 L-Methionyl-tRNA (Met) + 0.045815 L-Seryl-tRNA(Ser) + 0.064946 L-Aspartyl-tRNA(Asp) + 0.094618 Glycyl-tRNA(Gly) + 0.043238 L-Prolyl-tRNA(Pro) + 0.008665 L-Cysteinyl-tRNA(Cys) + 0.067386 L-Glutamyl-tRNA(Glu) + 0.037694 L-Glutaminyl-tRNA(Gln) + 0.035405 L-Asparaginyl-tRNA(Asn) + 0.048846 L-Arginyl-tRNA(Arg) + 0.008944 L-Tryptophanyl-tRNA(Trp) + 0.035592 L-Phenylalanyl-tRNA(Phe) + 0.01782 L-Histidyl-tRNA(His) + 0.049868 L-Threonyl-tRNA(Thr) + 0.082051 L-Leucyl-tRNA(Leu) + 0.053231 L-Isoleucyl-tRNA(Ile) + 0.071622 L-Lysine-tRNA (Lys) + 0.111867 L-Alanyl-tRNA(Ala) + 0.075105 L-Valyl-tRNA(Val) + 2 GTP -> 3.324 H+ + 0.026832 tRNA(Tyr) + 0.020458 tRNA(Met) + 0.045815 tRNA(Ser) + 0.064946 tRNA(Asp) + 0.094618 tRNA(Gly) + 0.043238 tRNA(Pro) + 0.008665 tRNA(Cys) + 0.067386 tRNA (Glu) + 0.037694 tRNA(Gln) + 0.324 ADP + 2.324 Phosphate + 0.035405 tRNA(Asn) + 0.048846 tRNA(Arg) + 0.008944 tRNA(Trp) + 0.035592 tRNA(Phe) + 0.01782 tRNA(His) + 0.049868 tRNA(Thr) + 0.082051 tRNA(Leu) + 0.053231 tRNA(Ile) + 0.071622 tRNA(Lys) + 0.111867 tRNA(Ala) + 0.075105 tRNA(Val) + Mitochondrial protein + 2 GDP | mitochondrion | - | NA | -
BIO0100 | 1.15265 Mitochondrial protein [mitochondrion] + 4.02871 Non-mitochondrial protein [cytoplasm] + 0.188823 RNA (biomass) [cytoplasm] + 0.129849 Phospholipids [cytoplasm] + 0.058654 Glycan pool [cytoplasm] + 0.0001 Minor components of biomass [cytoplasm] + 0.202508 Collagen [cytoplasm] + 0.204599 Glycogen [cytoplasm] + 0.029368 Trehalose [cytoplasm] + 0.117468 triacylglycerol [cytoplasm] -> Body Biomass [cytoplasm] | several | - | NA | -
BIO0010 | 16 H2O + 16 ATP + Body Biomass -> 16 H+ + 16 ADP + 16 Phosphate | cytoplasm | - | NA | -
BIO0101 | 1.35815 Mitochondrial protein [mitochondrion] + 4.747 Non-mitochondrial protein [cytoplasm] + 0.222489 RNA (biomass) [cytoplasm] + 0.153 Phospholipids [cytoplasm] + 0.069111 Glycan pool [cytoplasm] + 0.0001 Minor components of biomass [cytoplasm] + 0.238613 Collagen [cytoplasm] -> Body Biomass [cytoplasm] | several | - | NA | -
BIO0102 | 1.14661 Mitochondrial protein [mitochondrion] + 4.58014 Non-mitochondrial protein [cytoplasm] + 0.187835 RNA (biomass) [cytoplasm] + 0.016249 DNA (biomass) [cytoplasm] + 0.129169 Phospholipids [cytoplasm] + 0.058347 Glycan pool [cytoplasm] + 0.0001 Minor components of biomass [cytoplasm] + 0.203528 Glycogen [cytoplasm] + 0.029215 Trehalose [cytoplasm] + 0.116853 triacylglycerol [cytoplasm] -> Body Biomass [cytoplasm] | several | - | NA | -
BIO0103 | 1.34979 Mitochondrial protein [mitochondrion] + 4.71777 Non-mitochondrial protein [cytoplasm] + 0.221119 RNA (biomass) [cytoplasm] + 0.019129 DNA (biomass) [cytoplasm] + 0.152058 Phospholipids [cytoplasm] + 0.068686 Glycan pool [cytoplasm] + 0.0001 Minor components of biomass [cytoplasm] + 0.237144 Collagen [cytoplasm] -> Body Biomass [cytoplasm] | several | - | NA | -
BIO0104 | 1.15265 Mitochondrial protein [mitochondrion] + 4.60424 Non-mitochondrial protein [cytoplasm] + 0.188823 RNA (biomass) [cytoplasm] + 0.129849 Phospholipids [cytoplasm] + 0.058654 Glycan pool [cytoplasm] + 0.0001 Minor components of biomass [cytoplasm] + 0.204599 Glycogen [cytoplasm] + 0.029368 Trehalose [cytoplasm] + 0.117468 triacylglycerol [cytoplasm] -> Body Biomass [cytoplasm] | several | - | NA | -
BIO0105 | 1.34979 Mitochondrial protein [mitochondrion] + 5.39173 Non-mitochondrial protein [cytoplasm] + 0.221119 RNA (biomass) [cytoplasm] + 0.019129 DNA (biomass) [cytoplasm] + 0.152058 Phospholipids [cytoplasm] + 0.068686 Glycan pool [cytoplasm] + 0.0001 Minor components of biomass [cytoplasm] -> Body Biomass [cytoplasm] | several | - | NA | -
BIO0106 | 1.35815 Mitochondrial protein [mitochondrion] + 5.42514 Non-mitochondrial protein [cytoplasm] + 0.222489 RNA (biomass) [cytoplasm] + 0.153 Phospholipids [cytoplasm] + 0.069111 Glycan pool [cytoplasm] + 0.0001 Minor components of biomass [cytoplasm] -> Body Biomass [cytoplasm] | several | - | NA | -
BIO0107 | 1.14661 Mitochondrial protein [mitochondrion] + 4.00762 Non-mitochondrial protein [cytoplasm] + 0.187835 RNA (biomass) [cytoplasm] + 0.016249 DNA (biomass) [cytoplasm] + 0.129169 Phospholipids [cytoplasm] + 0.058347 Glycan pool [cytoplasm] + 0.0001 Minor components of biomass [cytoplasm] + 0.201448 Collagen [cytoplasm] + 0.203528 Glycogen [cytoplasm] + 0.029215 Trehalose [cytoplasm] + 0.116853 triacylglycerol [cytoplasm] -> Body Biomass [cytoplasm] | several | - | NA | -
BIO0002 | 2.324 H2O + 0.324 ATP + 0.027882 L-Tyrosyl-tRNA(Tyr) + 0.012181 L-Methionyl-tRNA (Met) + 0.051284 L-Seryl-tRNA(Ser) + 0.084822 L-Aspartyl-tRNA(Asp) + 0.074691 Glycyl-tRNA(Gly) + 0.045145 L-Prolyl-tRNA(Pro) + 0.000208 L-Cysteinyl-tRNA(Cys) + 0.085568 L-Glutamyl-tRNA(Glu) + 0.026184 L-Glutaminyl-tRNA(Gln) + 0.025739 L-Asparaginyl-tRNA(Asn) + 0.042387 L-Arginyl-tRNA(Arg) + 0.007259 L-Tryptophanyl-tRNA(Trp) + 0.036544 L-Phenylalanyl-tRNA(Phe) + 0.017927 L-Histidyl-tRNA(His) + 0.052305 L-Threonyl-tRNA(Thr) + 0.079867 L-Leucyl-tRNA(Leu) + 0.052143 L-Isoleucyl-tRNA(Ile) + 0.079083 L-Lysine-tRNA (Lys) + 0.12769 L-Alanyl-tRNA(Ala) + 0.071091 L-Valyl-tRNA(Val) + 2 GTP -> 3.324 H+ + 0.324 ADP + 2.324 Phosphate + 0.027882 tRNA(Tyr) + 0.012181 tRNA(Met) + 0.051284 tRNA(Ser) + 0.084822 tRNA(Asp) + 0.074691 tRNA(Gly) + 0.045145 tRNA(Pro) + 0.000208 tRNA(Cys) + 0.085568 tRNA (Glu) + 0.026184 tRNA(Gln) + 0.025739 tRNA(Asn) + 0.042387 tRNA(Arg) + 0.007259 tRNA(Trp) + 0.036544 tRNA(Phe) + 0.017927 tRNA(His) + 0.052305 tRNA(Thr) + 0.079867 tRNA(Leu) + 0.052143 tRNA(Ile) + 0.079083 tRNA(Lys) + 0.12769 tRNA(Ala) + 0.071091 tRNA(Val) + Non-mitochondrial protein + 2 GDP | cytoplasm | - | NA | -
BIO0003 | 0.406032 H2O + 0.639534 ATP + 0.304569 UTP + 0.228426 CTP + 0.233503 GTP -> 0.406032 H+ + 0.406032 ADP + 0.406032 Phosphate + Diphosphate + RNA (biomass) | cytoplasm | 2.7.7.19, 2.7.7.6 | (F43G6.5 or T15H9.6 or pap-1) and gld-2 and gld-4 and rpoa-1 and rpoa-2 and ama-1 and rpb-2 and rpc-1 and rpc-2 and rpom-1 and rpb-3 and rpb-4 and rpb-5 and rpb-6 and rpb-7 and rpb-8 and rpb-9 and rpb-10 and rpb-11 and rpc-11 and rpoa-12 and rpb-12 and rpac-19 and rpac-40 and rpc-25 and let-611 and Y47G6A.9 and W09C3.4 and F26E4.4 and W06E11.1 | -
BIO0004 | 0.368 H2O + 0.368 ATP + 0.325 dATP + 0.175 dCTP + 0.175 dGTP + 0.325 dTTP -> 0.368 H+ + 0.368 ADP + 0.368 Phosphate + Diphosphate + DNA (biomass) | cytoplasm | 2.7.7.7 | Y47D3A.29 and pole-1 and pole-2 and F10C2.4 and K04C2.2 and polg-1 and (polq-1 or helq-1) and Y37B11A.2 and Y53F4B.3 and polh-1 and polk-1 and T26A5.8 and div-1 and F12F6.7 and (pri-1 or T24C4.5) and pri-2 and R04F11.3 | -
BIO0005 | 0.008964 lignocericyl coenzyme A + 0.008687 C20:4-CoA + 0.02991 Palmitoleyl-coA + 0.033888 timnodonyl coenzyme A + 0.070249 Octadecenoyl-CoA (n-C18:1CoA) + 0.016289 eicosatetranoyl coenzyme A + 0.039136 Fatty acyl (C17:iso) coa + 0.051607 Palmitoyl-CoA (n-C16:0CoA) + 0.041849 Stearoyl-CoA (n-C18:0CoA) + 0.026969 dihomo-gamma-linolenyl coenzyme A + 0.170938 Vaccenyl coenzyme A + 0.354879 cis-9,10-methylenehexadecanoyl coa + 0.033335 Tetradecanoyl-CoA (n-C14:0CoA) + 0.077813 Fatty acyl (C15:iso) coa + 0.035378 linoleic coenzyme A + 0.000111 cis-11,12-methyleneoctadecanoyl coa <-> R total 3 Coenzyme A | cytoplasm | - | NA | -
BIO0012 | R total 3 Coenzyme A <-> R total 4 coenzyme A | cytoplasm | - | NA | -
BIO0013 | R total 3 Coenzyme A <-> R total 5 coenzyme A | cytoplasm | - | NA | -
BIO0006 | 0.008707 lignocericyl coenzyme A + 0.026371 C20:4-CoA + 0.011369 Palmitoleyl-coA + 0.233615 timnodonyl coenzyme A + 0.025021 Octadecenoyl-CoA (n-C18:1CoA) + 0.099154 eicosatetranoyl coenzyme A + 0.030888 Fatty acyl (C17:iso) coa + 0.051383 Palmitoyl-CoA (n-C16:0CoA) + 0.105017 Stearoyl-CoA (n-C18:0CoA) + 0.071255 dihomo-gamma-linolenyl coenzyme A + 0.170596 Vaccenyl coenzyme A + 0.080196 cis-9,10-methylenehexadecanoyl coa + 0.009855 Tetradecanoyl-CoA (n-C14:0CoA) + 0.023869 Fatty acyl (C15:iso) coa + 0.052693 linoleic coenzyme A + 1e-05 cis-11,12-methyleneoctadecanoyl coa <-> R total Coenzyme A | cytoplasm | - | NA | -
BIO0011 | R total Coenzyme A <-> R total 2 coenzyme A | cytoplasm | - | NA | -
BIO0014 | R total Coenzyme A <-> R total 6 Coenzyme A | cytoplasm | - | NA | -
BIO0007 | octadecanoate (n-C18:0) <-> R total 7 | cytoplasm | - | NA | -
BIO0008 | 0.079557 Sphingomyelin + 0.015693 Phosphatidylinositol + 0.015689 Lysophosphatidylcholine + 0.076233 1-alkenyl 2-acylglycerol 3-phosphoethanolamine plasmalogen + 0.108903 1-alkyl 2-acylglycerol 3-phosphoethanolamine + 0.313837 Phosphatidylcholine + 0.359684 Phosphatidylethanolamine + 0.015696 Cardiolipin + 0.005009 Phosphatidylserine + 0.009698 1-alkyl 2-acylglycerol 3-phosphocholine -> Phospholipids | cytoplasm | - | NA | -
BIO0009 | 0.843482 Chitin (monomer) + 0.028141 (alpha-D-mannosyl)4-beta-D-mannosyl-diacetylchitobiosyl-L-asparagine (protein) + 0.013612 M4Gn3 + 0.03835 MM + 0.032462 M4Gn2 + 0.01185 N4-{N-Acetyl-beta-D-glucosaminyl-(1,2)-alpha-D-mannosyl-(1,3)-[N-acetyl-beta-D-glucosaminyl-(1,2)-alpha-D-mannosyl-(1,6)]-beta-D-mannosyl-(1,4)-N-acetyl-beta-D-glucosaminyl-(1,4)-[alpha-L-fucosyl-(1,6)]-N-acetyl-beta-D-glucosaminyl}asparagine + 0.01648 MMFuc + 0.015623 (N-acetyl-D-glucosaminyl-(alpha-D-mannosyl)2-beta-D-mannosyl-diacetylchitobiosyl)-L-asparagine (protein) -> 0.156518 L-Asparagine + Glycan pool | cytoplasm | - | NA | -
BIO0015 | S-Farnesyl protein [cytoplasm] + Protein C-terminal S-geranylgeranyl-L-cysteine [cytoplasm] + Hemeprotein [cytoplasm] + Protein C-terminal S-farnesyl-L-cysteine methyl ester [cytoplasm] + S-geranylgeranyl protein [cytoplasm] + 4 Peptide [cytoplasm] + Protein C-terminal S-farnesyl-L-cysteine [cytoplasm] + Ferrocytochrome C [mitochondrion] + Protein C-terminal S-geranylgeranyl-L-cysteine methyl ester [cytoplasm] + Iron-sulfur cluster protein [mitochondrion] -> Minor components of biomass [cytoplasm] + apo iron-sulfur cluster protein [mitochondrion] + Apo cytochrome C [mitochondrion] + Apohemeprotein [cytoplasm] + 6 Protein-cysteine [cytoplasm] | several | - | NA | -

Genes: NA, F43G6.5, T15H9.6, pap-1, gld-2, gld-4, rpoa-1, rpoa-2, ama-1, rpb-2, rpc-1, rpc-2, rpom-1, rpb-3, rpb-4, rpb-5, rpb-6, rpb-7, rpb-8, rpb-9, rpb-10, rpb-11, rpc-11, rpoa-12, rpb-12, rpac-19, rpac-40, rpc-25, let-611, Y47G6A.9, W09C3.4, F26E4.4, W06E11.1, Y47D3A.29, pole-1, pole-2, F10C2.4, K04C2.2, polg-1, polq-1, helq-1, Y37B11A.2, Y53F4B.3, polh-1, polk-1, T26A5.8, div-1, F12F6.7, pri-1, T24C4.5, pri-2, R04F11.3